v4.1.2 (Halion1/dFBA-Y.lipo): Longevity regulating pathway - multiple species
Organism: Yarrowia lipolytica
5 reactions and 7 genes.

reaction | equation | compartment | EC | gene rule | PMID
y000147: adenylate cyclase | ATP -> 3',5'-cyclic AMP + diphosphate | cytoplasm | 4.6.1.1 | YALI0B18759g | -
y000255: catalase | 2 hydrogen peroxide -> 2 H2O + oxygen | cytoplasm | 1.11.1.6 | YALI0E34265g or YALI0E34749g or YALI0F30987g | 3536508
y000256: catalase | 2 hydrogen peroxide -> 2 H2O + oxygen | peroxisome | 1.11.1.6 | YALI0E34265g or YALI0E34749g or YALI0F30987g | 9931255
y000767: NAD nucleosidase nuclear | H2O + NAD -> ADP-ribose + H+ + nicotinamide | nucleus | 3.5.1.- | YALI0C23034g or YALI0F11583g | 17482543
y000781: nicotinamidase | H2O + nicotinamide -> ammonium + nicotinate | cytoplasm | 3.5.1.19 | YALI0A21153g | -

Genes: YALI0B18759g, YALI0E34265g, YALI0E34749g, YALI0F30987g, YALI0C23034g, YALI0F11583g, YALI0A21153g